A KEGG organism pathway
Organism: Pseudomonas putida GB-1 (Prokaryotes > Bacteria > other Gammaproteobacteria > Pseudomonas)
Derived from the reference map by orthology, which does not show that the pathway is active here.

Reactions:
* 5-Hydroxy-L-tryptophan => Serotonin. 5-Hydroxy-L-tryptophan <=> Serotonin + CO2 (R02701, EC 4.1.1.28). Catalysed by aromatic-L-amino-acid/L-tryptophan decarboxylase: PputGB1_3364.
* L-Tryptophan => Tryptamine. L-Tryptophan <=> Tryptamine + CO2 (R00685, EC 4.1.1.105, 4.1.1.28). Catalysed by aromatic-L-amino-acid/L-tryptophan decarboxylase: PputGB1_3364.
* 3-Hydroxyanthranilate => Cinnavalininate. 2 3-Hydroxyanthranilate + 4 Oxygen <=> Cinnavalininate + 2 Superoxide + 2 Hydrogen peroxide + 2 H+ (R02670, EC 1.11.1.21, 1.11.1.6). Catalysed by catalase: PputGB1_0130, PputGB1_0510, PputGB1_2895; catalase-peroxidase: PputGB1_2231.
* Indole-3-acetaldehyde => Indole-3-acetate. Indole-3-acetaldehyde + NAD+ + H2O <=> Indole-3-acetate + NADH + H+ (R02678, EC 1.2.1.3). Catalysed by aldehyde dehydrogenase (NAD+): PputGB1_2186.
* (Indol-3-yl)acetamide => Indole-3-acetate. (Indol-3-yl)acetamide + H2O <=> Indole-3-acetate + Ammonia (R03096, EC 3.5.1.4). Catalysed by amidase: PputGB1_2840, PputGB1_2751, PputGB1_2215.
* 3-Hydroxykynurenamine => 4,8-Dihydroxyquinoline. 3-Hydroxykynurenamine + Oxygen <=> 4,8-Dihydroxyquinoline + Ammonia + Hydrogen peroxide (R04907, EC 1.4.3.4). Catalysed by monoamine oxidase: PputGB1_5032.
* 2-Oxoadipate => Glutaryl-CoA. 2-Oxoadipate + CoA + NAD+ <=> Glutaryl-CoA + CO2 + NADH + H+ (R01933, EC 1.2.1.-). Catalysed by dihydrolipoyl dehydrogenase: PputGB1_3758, PputGB1_3965, PputGB1_5416; 2-oxoglutarate dehydrogenase E2 component (dihydrolipoamide succinyltransferase): PputGB1_3759.
* Glutaryl-CoA => Crotonoyl-CoA. Glutaryl-CoA + Electron-transferring flavoprotein <=> Crotonoyl-CoA + Reduced electron-transferring flavoprotein + CO2 (R02488, EC 1.3.8.6). Catalysed by glutaryl-CoA dehydrogenase: PputGB1_0175.
* Crotonoyl-CoA => (S)-3-Hydroxybutanoyl-CoA. (S)-3-Hydroxybutanoyl-CoA <=> Crotonoyl-CoA + H2O (R03026, EC 4.2.1.17). Catalysed by enoyl-CoA hydratase: PputGB1_2612, PputGB1_1843; 3-hydroxyacyl-CoA dehydrogenase / enoyl-CoA hydratase / 3-hydroxybutyryl-CoA epimerase / enoyl-CoA isomerase: PputGB1_1676.
* (S)-3-Hydroxybutanoyl-CoA => Acetoacetyl-CoA. (S)-3-Hydroxybutanoyl-CoA + NAD+ <=> Acetoacetyl-CoA + NADH + H+ (R01975, EC 1.1.1.35). Catalysed by 3-hydroxyacyl-CoA dehydrogenase / enoyl-CoA hydratase / 3-hydroxybutyryl-CoA epimerase / enoyl-CoA isomerase: PputGB1_1676.
* Acetoacetyl-CoA => Acetyl-CoA. 2 Acetyl-CoA <=> CoA + Acetoacetyl-CoA (R00238, EC 2.3.1.9). Catalysed by acetyl-CoA C-acetyltransferase: PputGB1_0627, PputGB1_1841, PputGB1_2149, PputGB1_4629.
* 5-Hydroxykynurenine => 5-Hydroxykynurenamine. 5-Hydroxykynurenamine + CO2 <=> 5-Hydroxykynurenine (R04909, EC 4.1.1.28). Catalysed by aromatic-L-amino-acid/L-tryptophan decarboxylase: PputGB1_3364.
* 5-Hydroxykynurenamine => 4,6-Dihydroxyquinoline. 5-Hydroxykynurenamine + H2O + Oxygen <=> 4,6-Dihydroxyquinoline + Ammonia + Hydrogen peroxide + H2O (R04908, EC 1.4.3.4). Catalysed by monoamine oxidase: PputGB1_5032.
* Serotonin => 5-Hydroxyindoleacetaldehyde. Serotonin + H2O + Oxygen <=> 5-Hydroxyindoleacetaldehyde + Ammonia + Hydrogen peroxide (R02908, EC 1.4.3.4). Catalysed by monoamine oxidase: PputGB1_5032.
* 5-Hydroxyindoleacetaldehyde => 5-Hydroxyindoleacetate. 5-Hydroxyindoleacetaldehyde + NAD+ + H2O <=> 5-Hydroxyindoleacetate + H+ + NADH (R04903, EC 1.2.1.3). Catalysed by aldehyde dehydrogenase (NAD+): PputGB1_2186.
* Tryptamine => Indole-3-acetaldehyde. Tryptamine + H2O + Oxygen <=> Indole-3-acetaldehyde + Ammonia + Hydrogen peroxide (R02173, EC 1.4.3.4). Catalysed by monoamine oxidase: PputGB1_5032.

Name of this pathway: Tryptophan metabolism - Pseudomonas putida GB-1
KEGG pathway ppg00380
Class: Metabolism > Amino acid metabolism
